A KEGG organism pathway
Organism: Staphylococcus aureus subsp. aureus COL (MRSA) (Prokaryotes > Bacteria > Bacilli > Staphylococcus)
Genes are placed on KEGG's reference pathway by orthology. The organism may not use every step.

[Reactions]
3-Hydroxyanthranilate => Cinnavalininate. 2 3-Hydroxyanthranilate + 4 Oxygen <=> Cinnavalininate + 2 Superoxide + 2 Hydrogen peroxide + 2 H+ (R02670, EC 1.11.1.6). Catalysed by catalase: kataA (SACOL1368).
Indole-3-acetaldehyde => Indole-3-acetate. Indole-3-acetaldehyde + NAD+ + H2O <=> Indole-3-acetate + NADH + H+ (R02678, EC 1.2.1.3). Catalysed by aldehyde dehydrogenase (NAD+): SACOL2114, aldA1 (SACOL0154).
2-Oxoadipate => Glutaryl-CoA. 2-Oxoadipate + CoA + NAD+ <=> Glutaryl-CoA + CO2 + NADH + H+ (R01933, EC 1.2.1.-). Catalysed by dihydrolipoyl dehydrogenase: pdhD (SACOL1105), lpdA (SACOL1563); 2-oxoglutarate dehydrogenase E2 component (dihydrolipoamide succinyltransferase): sucB (SACOL1448).
Glutaryl-CoA => Crotonoyl-CoA. Glutaryl-CoA + Electron-transferring flavoprotein <=> Crotonoyl-CoA + Reduced electron-transferring flavoprotein + CO2 (R02488, EC 1.3.8.6). Catalysed by glutaryl-CoA dehydrogenase: SACOL0213.
Acetoacetyl-CoA => Acetyl-CoA. 2 Acetyl-CoA <=> CoA + Acetoacetyl-CoA (R00238, EC 2.3.1.9). Catalysed by acetyl-CoA C-acetyltransferase: SACOL0426, atoB (SACOL0622).
5-Hydroxyindoleacetaldehyde => 5-Hydroxyindoleacetate. 5-Hydroxyindoleacetaldehyde + NAD+ + H2O <=> 5-Hydroxyindoleacetate + H+ + NADH (R04903, EC 1.2.1.3). Catalysed by aldehyde dehydrogenase (NAD+): SACOL2114, aldA1.

This pathway is Tryptophan metabolism - Staphylococcus aureus subsp. aureus COL (MRSA).
KEGG pathway sac00380
Class: Metabolism > Amino acid metabolism
